The Consensus Genome-Scale Metabolic Model of Yeast (SysBioChalmers/workshops): Fatty acid metabolism
Organism: Saccharomyces cerevisiae S288C
106 reactions and 24 genes.

1. acetyl-CoA C-acyltransferase (palmitoyl-CoA) (r_0100), EC 2.3.1.16
   3-oxooctadecanoyl-CoA + CoA -> acetyl-CoA + palmitoyl-CoA  (peroxisome)
   Genes: POT1 [YIL160C]

2. acyl-CoA oxidase (hexadecanoyl-CoA) (r_0123), EC 1.3.3.6
   oxygen + palmitoyl-CoA -> hexadec-2-enoyl-CoA + hydrogen peroxide  (peroxisome)
   Genes: POX1 [YGL205W]

3. fatty-acid--CoA ligase (hexadecanoate) (r_0402), EC 6.2.1.3
   ATP + CoA + palmitate <-> AMP + diphosphate + palmitoyl-CoA  (peroxisome)
   Genes: FAA2 [YER015W]

4. acetyl-CoA C-acyltransferase (tetracosanoyl-CoA) (r_0101), EC 2.3.1.16
   3-oxohexacosanoyl-CoA + CoA -> acetyl-CoA + tetracosanoyl-CoA  (peroxisome)
   Genes: POT1 [YIL160C]

5. acyl-CoA oxidase (tetracosanoyl-CoA) (r_2241), EC 1.3.3.6
   oxygen + tetracosanoyl-CoA -> hydrogen peroxide + trans-tetracos-2-enoyl-CoA  (peroxisome)
   Genes: POX1 [YGL205W]

6. acetyl-CoA C-acyltransferase (myristoyl-CoA) (r_0102), EC 2.3.1.16
   3-oxopalmitoyl-CoA + CoA -> acetyl-CoA + myristoyl-CoA  (peroxisome)
   Genes: POT1 [YIL160C]

7. acyl-CoA oxidase (tetradecanoyl-CoA) (r_0125), EC 1.3.3.6
   myristoyl-CoA + oxygen -> hydrogen peroxide + trans-tetradec-2-enoyl-CoA  (peroxisome)
   Genes: POX1 [YGL205W]

8. fatty-acid--CoA ligase (tetradecanoate) (r_0412), EC 6.2.1.3
   ATP + CoA + myristate <-> AMP + diphosphate + myristoyl-CoA  (peroxisome)
   Genes: FAA2 [YER015W]

9. acetyl-CoA C-acetyltransferase (r_0103), EC 2.3.1.9
   2 acetyl-CoA <-> acetoacetyl-CoA + CoA  (cytoplasm)
   Genes: ERG10 [YPL028W]

10. acetyl-CoA C-acetyltransferase (r_0104), EC 2.3.1.9
   2 acetyl-CoA <-> acetoacetyl-CoA + CoA  (mitochondrion)
   Genes: ERG10 [YPL028W]

11. acetyl-CoA C-acyltransferase (lauroyl-CoA) (r_0105), EC 2.3.1.16
   3-oxotetradecanoyl-CoA + CoA -> acetyl-CoA + lauroyl-CoA  (peroxisome)
   Genes: POT1 [YIL160C]

12. acyl-CoA oxidase (dodecanoyl-CoA) (r_0121), EC 1.3.3.6
   lauroyl-CoA + oxygen -> hydrogen peroxide + trans-dodec-2-enoyl-CoA  (peroxisome)
   Genes: POX1 [YGL205W]

13. fatty-acid--CoA ligase (dodecanoate) (r_0400), EC 6.2.1.3
   ATP + CoA + laurate <-> AMP + diphosphate + lauroyl-CoA  (peroxisome)
   Genes: FAA2 [YER015W]

14. acetyl-CoA C-acyltransferase (octanoyl-CoA) (r_0106), EC 2.3.1.16
   3-oxodecanoyl-CoA + CoA -> acetyl-CoA + octanoyl-CoA  (peroxisome)
   Genes: POT1 [YIL160C]

15. fatty-acid--CoA ligase (octanoate) (r_0410), EC 6.2.1.3
   ATP + CoA + octanoate <-> AMP + diphosphate + octanoyl-CoA  (peroxisome)
   Genes: FAA2 [YER015W]

16. acyl-CoA oxidase (octanoyl-CoA) (r_2238), EC 1.3.3.6
   octanoyl-CoA + oxygen -> hydrogen peroxide + trans-oct-2-enoyl-CoA  (peroxisome)
   Genes: POX1 [YGL205W]

17. acetyl-CoA C-acyltransferase (decanoyl-CoA) (r_0107), EC 2.3.1.16
   3-oxolauroyl-CoA + CoA -> acetyl-CoA + decanoyl-CoA  (peroxisome)
   Genes: POT1 [YIL160C]

18. acyl-CoA oxidase (decanoyl-CoA) (r_0120), EC 1.3.3.6
   decanoyl-CoA + oxygen -> hydrogen peroxide + trans-dec-2-enoyl-CoA  (peroxisome)
   Genes: POX1 [YGL205W]

19. fatty-acid--CoA ligase (decanoate) (r_0399), EC 6.2.1.3
   ATP + CoA + decanoate <-> AMP + decanoyl-CoA + diphosphate  (peroxisome)
   Genes: FAA2 [YER015W]

20. acetyl-Coa carboxylase (r_0108), EC 6.3.4.14, 6.4.1.2
   acetyl-CoA + ATP + bicarbonate -> ADP + H+ + malonyl-CoA + phosphate  (mitochondrion)
   Genes: HFA1 [YMR207C]

21. malonyl-CoA-ACP transacylase (r_0721), EC 2.3.1.39
   malonyl-CoA + ACP1 <-> carboxyacetyl-ACP + CoA  (mitochondrion)
   Genes: ACP1 [YKL192C] and MCT1 [YOR221C]

22. B-ketoacyl-ACP synthase (acetoacetyl-ACP) (r_2142), EC 2.3.1.41
   acetyl-ACP + carboxyacetyl-ACP + H+ -> CO2 + ACP1 + acetoacetyl-ACP  (mitochondrion)
   Genes: CEM1 [YER061C] and ACP1 [YKL192C]

23. 3-oxoacyl-ACP reductase (3-hydroxybutanoyl-ACP) (r_2145), EC 1.1.1.100
   H+ + NADPH + acetoacetyl-ACP -> NADP(+) + 3-hydroxybutanoyl-ACP  (mitochondrion)
   Genes: OAR1 [YKL055C]

24. B-ketoacyl-ACP synthase (3-oxo-hexanoyl-ACP) (r_2143), EC 2.3.1.41
   carboxyacetyl-ACP + H+ + butanoyl-ACP -> CO2 + ACP1 + 3-oxo-hexanoyl-ACP  (mitochondrion)
   Genes: CEM1 [YER061C] and ACP1 [YKL192C]

25. 3-oxoacyl-ACP reductase (3-hydroxyhexanoyl-ACP) (r_2146), EC 1.1.1.100
   H+ + NADPH + 3-oxo-hexanoyl-ACP -> NADP(+) + 3-hydroxyhexanoyl-ACP  (mitochondrion)
   Genes: OAR1 [YKL055C]

26. B-ketoacyl-ACP synthase (3-oxo-octanoyl-ACP) (r_2144), EC 2.3.1.41
   carboxyacetyl-ACP + H+ + hexanoyl-ACP -> CO2 + ACP1 + 3-oxo-octanoyl-ACP  (mitochondrion)
   Genes: CEM1 [YER061C] and ACP1 [YKL192C]

27. 3-oxoacyl-ACP reductase (3-hydroxyoctanoyl-ACP) (r_2147), EC 1.1.1.100
   H+ + NADPH + 3-oxo-octanoyl-ACP -> NADP(+) + 3-hydroxyoctanoyl-ACP  (mitochondrion)
   Genes: OAR1 [YKL055C]

28. acetyl-CoA carboxylase, reaction (r_0109), EC 6.3.4.14
   acetyl-CoA + ATP + bicarbonate -> ADP + H+ + malonyl-CoA + phosphate  (cytoplasm)
   Genes: BPL1 [YDL141W] and ACC1 [YNR016C]

29. fatty-acyl-CoA synthase (n-C16:0CoA) (r_2140), EC 2.3.1.86
   acetyl-CoA + 21 H+ + 7 malonyl-CoA + 14 NADPH -> 7 CO2 + 7 CoA + 7 H2O + 14 NADP(+) + palmitoyl-CoA  (cytoplasm)
   Genes: FAS1 [YKL182W] and FAS2 [YPL231W]

30. fatty-acyl-CoA synthase (n-C18:0CoA) (r_2141), EC 2.3.1.86
   acetyl-CoA + 24 H+ + 8 malonyl-CoA + 16 NADPH -> 8 CO2 + 8 CoA + 8 H2O + 16 NADP(+) + stearoyl-CoA  (cytoplasm)
   Genes: FAS1 [YKL182W] and FAS2 [YPL231W]

31. acyl-CoA oxidase (hexacosanoyl-CoA) (r_0122), EC 1.3.3.6
   hexacosanoyl-CoA + oxygen -> hydrogen peroxide + trans-hexacos-2-enoyl-CoA  (peroxisome)
   Genes: POX1 [YGL205W]

32. enoyl-ACP reductase (butanoyl-ACP) (r_2151), EC 1.3.1.104
   H+ + NADPH + trans-but-2-enoyl-ACP -> NADP(+) + butanoyl-ACP  (mitochondrion)
   Genes: ETR1 [YBR026C]

33. enoyl-ACP reductase (hexanoyl-ACP) (r_2152), EC 1.3.1.104
   H+ + NADPH + trans-hex-2-enoyl-ACP -> NADP(+) + hexanoyl-ACP  (mitochondrion)
   Genes: ETR1 [YBR026C]

34. enoyl-ACP reductase (octanoyl-ACP) (r_2153), EC 1.3.1.104
   H+ + NADPH + trans-oct-2-enoyl-ACP -> NADP(+) + octanoyl-ACP  (mitochondrion)
   Genes: ETR1 [YBR026C]

35. fatty-acid--CoA ligase (dodecanoate), ER membrane (r_2194), EC 6.2.1.3
   CoA + ATP + laurate <-> lauroyl-CoA + AMP + diphosphate  (endoplasmic reticulum membrane)
   Genes: FAA1 [YOR317W]

36. elongase I (3-oxotetradecanoyl-CoA) (r_2154), EC 2.3.1.199
   lauroyl-CoA + malonyl-CoA + H+ -> CO2 + CoA + 3-oxotetradecanoyl-CoA  (endoplasmic reticulum membrane)
   Genes: ELO1 [YJL196C]

37. B-ketoacyl-CoA reductase ((S)-3-hydroxytetradecanoyl-CoA) (r_2161), EC 1.1.1.330
   H+ + 3-oxotetradecanoyl-CoA + NADPH -> NADP(+) + (S)-3-hydroxytetradecanoyl-CoA  (endoplasmic reticulum membrane)
   Genes: IFA38 [YBR159W]

38. B-hydroxyacyl-CoA dehydratase (trans-tetradec-2-enoyl-CoA) (r_2168), EC 4.2.1.134
   (S)-3-hydroxytetradecanoyl-CoA <-> H2O + trans-tetradec-2-enoyl-CoA  (endoplasmic reticulum membrane)
   Genes: PHS1 [YJL097W]

39. trans-2-enoyl-CoA reductase (n-C14:0CoA) (r_2175), EC 1.3.1.93
   H+ + NADPH + trans-tetradec-2-enoyl-CoA -> myristoyl-CoA + NADP(+)  (endoplasmic reticulum membrane)
   Genes: TSC13 [YDL015C]

40. elongase I (3-oxopalmitoyl-CoA) (r_2155), EC 2.3.1.199
   malonyl-CoA + H+ + myristoyl-CoA -> CO2 + CoA + 3-oxopalmitoyl-CoA  (endoplasmic reticulum membrane)
   Genes: ELO1 [YJL196C]

41. B-ketoacyl-CoA reductase ((S)-3-hydroxypalmitoyl-CoA) (r_2162), EC 1.1.1.330
   H+ + 3-oxopalmitoyl-CoA + NADPH -> NADP(+) + (S)-3-hydroxypalmitoyl-CoA  (endoplasmic reticulum membrane)
   Genes: IFA38 [YBR159W]

42. B-hydroxyacyl-CoA dehydratase (trans-hexadec-2-enoyl-CoA) (r_2169), EC 4.2.1.134
   (S)-3-hydroxypalmitoyl-CoA <-> H2O + trans-hexadec-2-enoyl-CoA  (endoplasmic reticulum membrane)
   Genes: PHS1 [YJL097W]

43. trans-2-enoyl-CoA reductase (n-C16:0CoA) (r_2176), EC 1.3.1.93
   H+ + NADPH + trans-hexadec-2-enoyl-CoA -> palmitoyl-CoA + NADP(+)  (endoplasmic reticulum membrane)
   Genes: TSC13 [YDL015C]

44. elongase II (3-oxooctadecanoyl-CoA) (r_2156), EC 2.3.1.199
   malonyl-CoA + H+ + palmitoyl-CoA -> CO2 + CoA + 3-oxooctadecanoyl-CoA  (endoplasmic reticulum membrane)
   Genes: ELO2 [YCR034W]

45. B-ketoacyl-CoA reductase (3-hydroxyoctadecanoyl-CoA) (r_2163), EC 1.1.1.330
   H+ + 3-oxooctadecanoyl-CoA + NADPH -> NADP(+) + 3-hydroxyoctadecanoyl-CoA  (endoplasmic reticulum membrane)
   Genes: IFA38 [YBR159W]

46. B-hydroxyacyl-CoA dehydratase (trans-octadec-2-enoyl-CoA) (r_2170), EC 4.2.1.134
   3-hydroxyoctadecanoyl-CoA <-> H2O + trans-octadec-2-enoyl-CoA  (endoplasmic reticulum membrane)
   Genes: PHS1 [YJL097W]

47. trans-2-enoyl-CoA reductase (n-C18:0CoA) (r_2177), EC 1.3.1.93
   H+ + NADPH + trans-octadec-2-enoyl-CoA -> stearoyl-CoA + NADP(+)  (endoplasmic reticulum membrane)
   Genes: TSC13 [YDL015C]

48. elongase II or III (3-oxoicosanoyl-CoA) (r_2157), EC 2.3.1.199
   malonyl-CoA + H+ + stearoyl-CoA -> CO2 + CoA + 3-oxoicosanoyl-CoA  (endoplasmic reticulum membrane)
   Genes: ELO2 [YCR034W] or ELO3 [YLR372W]

49. B-ketoacyl-CoA reductase (3-hydroxyicosanoyl-CoA) (r_2164), EC 1.1.1.330
   H+ + 3-oxoicosanoyl-CoA + NADPH -> NADP(+) + 3-hydroxyicosanoyl-CoA  (endoplasmic reticulum membrane)
   Genes: IFA38 [YBR159W]

50. B-hydroxyacyl-CoA dehydratase (trans-icos-2-enoyl-CoA) (r_2171), EC 4.2.1.134
   3-hydroxyicosanoyl-CoA <-> H2O + trans-icos-2-enoyl-CoA  (endoplasmic reticulum membrane)
   Genes: PHS1 [YJL097W]

51. trans-2-enoyl-CoA reductase (n-C20:0CoA) (r_2178), EC 1.3.1.93
   H+ + NADPH + trans-icos-2-enoyl-CoA -> icosanoyl-CoA + NADP(+)  (endoplasmic reticulum membrane)
   Genes: TSC13 [YDL015C]

52. elongase II or III (3-oxodocosanoyl-CoA) (r_2158), EC 2.3.1.199
   malonyl-CoA + H+ + icosanoyl-CoA -> CO2 + CoA + 3-oxodocosanoyl-CoA  (endoplasmic reticulum membrane)
   Genes: ELO2 [YCR034W] or ELO3 [YLR372W]

53. B-ketoacyl-CoA reductase (3-hydroxydocosanoyl-CoA) (r_2165), EC 1.1.1.330
   H+ + 3-oxodocosanoyl-CoA + NADPH -> NADP(+) + 3-hydroxydocosanoyl-CoA  (endoplasmic reticulum membrane)
   Genes: IFA38 [YBR159W]

54. B-hydroxyacyl-CoA dehydratase (trans-docos-2-enoyl-CoA) (r_2172), EC 4.2.1.134
   3-hydroxydocosanoyl-CoA <-> H2O + trans-docos-2-enoyl-CoA  (endoplasmic reticulum membrane)
   Genes: PHS1 [YJL097W]

55. trans-2-enoyl-CoA reductase (n-C22:0CoA) (r_2179), EC 1.3.1.93
   H+ + NADPH + trans-docos-2-enoyl-CoA -> docosanoyl-CoA + NADP(+)  (endoplasmic reticulum membrane)
   Genes: TSC13 [YDL015C]

56. elongase II or III (3-oxotetracosanoyl-CoA) (r_2159), EC 2.3.1.199
   malonyl-CoA + H+ + docosanoyl-CoA -> CO2 + CoA + 3-oxotetracosanoyl-CoA  (endoplasmic reticulum membrane)
   Genes: ELO2 [YCR034W] or ELO3 [YLR372W]

57. B-ketoacyl-CoA reductase (3-hydroxytetracosanoyl-CoA) (r_2166), EC 1.1.1.330
   H+ + 3-oxotetracosanoyl-CoA + NADPH -> NADP(+) + 3-hydroxytetracosanoyl-CoA  (endoplasmic reticulum membrane)
   Genes: IFA38 [YBR159W]

58. B-hydroxyacyl-CoA dehydratase (trans-tetracos-2-enoyl-CoA) (r_2173), EC 4.2.1.134
   3-hydroxytetracosanoyl-CoA <-> H2O + trans-tetracos-2-enoyl-CoA  (endoplasmic reticulum membrane)
   Genes: PHS1 [YJL097W]

59. trans-2-enoyl-CoA reductase (n-C24:0CoA) (r_2180), EC 1.3.1.93
   H+ + NADPH + trans-tetracos-2-enoyl-CoA -> tetracosanoyl-CoA + NADP(+)  (endoplasmic reticulum membrane)
   Genes: TSC13 [YDL015C]

60. elongase III (3-oxohexacosanoyl-CoA) (r_2160), EC 2.3.1.199
   malonyl-CoA + H+ + tetracosanoyl-CoA -> CO2 + CoA + 3-oxohexacosanoyl-CoA  (endoplasmic reticulum membrane)
   Genes: ELO3 [YLR372W]

61. B-ketoacyl-CoA reductase ((S)-3-hydroxyhexacosanoyl-CoA) (r_2167), EC 1.1.1.330
   H+ + 3-oxohexacosanoyl-CoA + NADPH -> NADP(+) + (S)-3-hydroxyhexacosanoyl-CoA  (endoplasmic reticulum membrane)
   Genes: IFA38 [YBR159W]

62. B-hydroxyacyl-CoA dehydratase (trans-hexacos-2-enoyl-CoA) (r_2174), EC 4.2.1.134
   (S)-3-hydroxyhexacosanoyl-CoA <-> H2O + trans-hexacos-2-enoyl-CoA  (endoplasmic reticulum membrane)
   Genes: PHS1 [YJL097W]

63. trans-2-enoyl-CoA reductase (n-C26:0CoA) (r_2181), EC 1.3.1.93
   H+ + NADPH + trans-hexacos-2-enoyl-CoA -> NADP(+) + hexacosanoyl-CoA  (endoplasmic reticulum membrane)
   Genes: TSC13 [YDL015C]

64. stearoyl-CoA desaturase (n-C18:0CoA -> n-C18:1CoA), ER membrane (r_2183), EC 1.14.19.1
   H+ + stearoyl-CoA + oxygen + NADH -> 2 H2O + NAD + oleoyl-CoA  (endoplasmic reticulum membrane)
   Genes: OLE1 [YGL055W]

65. fatty-acid--CoA ligase (octadecenoate), ER membrane (r_2199), EC 6.2.1.3
   CoA + ATP + oleate <-> oleoyl-CoA + AMP + diphosphate  (endoplasmic reticulum membrane)
   Genes: FAA4 [YMR246W] or FAA1 [YOR317W]

66. fatty-acid--CoA ligase (octadecanoate), ER membrane (r_2198), EC 6.2.1.3
   CoA + ATP + stearate <-> stearoyl-CoA + AMP + diphosphate  (endoplasmic reticulum membrane)
   Genes: FAA4 [YMR246W] or FAA1 [YOR317W]

67. palmitoyl-CoA desaturase (n-C16:0CoA -> n-C16:1CoA), ER membrane (r_2182), EC 1.14.19.1
   H+ + palmitoyl-CoA + oxygen + NADH -> 2 H2O + palmitoleoyl-CoA(4-) + NAD  (endoplasmic reticulum membrane)
   Genes: OLE1 [YGL055W]

68. fatty-acid--CoA ligase (hexadecenoate), ER membrane (r_2197), EC 6.2.1.3
   CoA + ATP + palmitoleate <-> palmitoleoyl-CoA(4-) + AMP + diphosphate  (endoplasmic reticulum membrane)
   Genes: FAA4 [YMR246W] or FAA1 [YOR317W]

69. fatty-acid--CoA ligase (hexadecanoate), ER membrane (r_2196), EC 6.2.1.3
   CoA + ATP + palmitate <-> palmitoyl-CoA + AMP + diphosphate  (endoplasmic reticulum membrane)
   Genes: FAA4 [YMR246W] or FAA1 [YOR317W]

70. fatty-acid--CoA ligase (tetradecanoate), ER membrane (r_2195), EC 6.2.1.3
   CoA + ATP + myristate <-> myristoyl-CoA + AMP + diphosphate  (endoplasmic reticulum membrane)
   Genes: FAA4 [YMR246W] or FAA1 [YOR317W]

71. fatty-acid--CoA ligase (dodecanoate), lipid particle (r_2200), EC 6.2.1.3
   CoA + ATP + laurate <-> diphosphate + AMP + lauroyl-CoA  (lipid particle)
   Genes: FAA1 [YOR317W]

72. fatty-acid--CoA ligase (tetradecanoate), lipid particle (r_2201), EC 6.2.1.3
   CoA + ATP + myristate <-> diphosphate + AMP + myristoyl-CoA  (lipid particle)
   Genes: FAA4 [YMR246W] or FAA1 [YOR317W]

73. fatty-acid--CoA ligase (hexadecanoate), lipid particle (r_2202), EC 6.2.1.3
   CoA + ATP + palmitate <-> diphosphate + AMP + palmitoyl-CoA  (lipid particle)
   Genes: FAA4 [YMR246W] or FAA1 [YOR317W]

74. fatty-acid--CoA ligase (hexadecenoate), lipid particle (r_2203), EC 6.2.1.3
   CoA + ATP + palmitoleate <-> diphosphate + AMP + palmitoleoyl-CoA(4-)  (lipid particle)
   Genes: FAA4 [YMR246W] or FAA1 [YOR317W]

75. fatty-acid--CoA ligase (octadecanoate), lipid particle (r_2204), EC 6.2.1.3
   CoA + ATP + stearate <-> diphosphate + AMP + stearoyl-CoA  (lipid particle)
   Genes: FAA4 [YMR246W] or FAA1 [YOR317W]

76. fatty-acid--CoA ligase (octadecenoate), lipid particle (r_2205), EC 6.2.1.3
   CoA + ATP + oleate <-> diphosphate + AMP + oleoyl-CoA  (lipid particle)
   Genes: FAA4 [YMR246W] or FAA1 [YOR317W]

77. fatty-acid--CoA ligase (hexadecenoate), peroxisome (r_2206), EC 6.2.1.3
   ATP + CoA + palmitoleate <-> AMP + diphosphate + palmitoleoyl-CoA(4-)  (peroxisome)
   Genes: FAA2 [YER015W]

78. acyl-CoA oxidase (palmitoleoyl-CoA) (r_2242), EC 1.3.3.6
   oxygen + palmitoleoyl-CoA(4-) -> hydrogen peroxide + trans-2,cis-9-hexadecadienoyl-CoA  (peroxisome)
   Genes: POX1 [YGL205W]

79. fatty-acid--CoA ligase (octadecanoate), peroxisome (r_2207), EC 6.2.1.3
   ATP + CoA + stearate <-> AMP + diphosphate + stearoyl-CoA  (peroxisome)
   Genes: FAA2 [YER015W]

80. acyl-CoA oxidase (octadecanoyl-CoA) (r_0124), EC 1.3.3.6
   oxygen + stearoyl-CoA -> hydrogen peroxide + trans-octadec-2-enoyl-CoA  (peroxisome)
   Genes: POX1 [YGL205W]

81. fatty-acid--CoA ligase (octadecenoate), peroxisome (r_2208), EC 6.2.1.3
   ATP + CoA + oleate <-> AMP + diphosphate + oleoyl-CoA  (peroxisome)
   Genes: FAA2 [YER015W]

82. acyl-CoA oxidase (oleoyl-CoA) (r_2245), EC 1.3.3.6
   oleoyl-CoA + oxygen -> hydrogen peroxide + trans-2,cis-9-octadecadienoyl-CoA  (peroxisome)
   Genes: POX1 [YGL205W]

83. fatty-acid--CoA ligase (arachidate), cell envelope (r_2209), EC 6.2.1.3
   ATP + CoA + arachidate <-> AMP + diphosphate + icosanoyl-CoA  (cell envelope)
   Genes: FAA3 [YIL009W]

84. fatty-acid--CoA ligase (behenate), cell envelope (r_2210), EC 6.2.1.3
   ATP + CoA + behenate <-> AMP + diphosphate + docosanoyl-CoA  (cell envelope)
   Genes: FAA3 [YIL009W]

85. fatty-acid--CoA ligase (lignoceric acid), cell envelope (r_2211), EC 6.2.1.3
   ATP + CoA + lignoceric acid <-> AMP + diphosphate + tetracosanoyl-CoA  (cell envelope)
   Genes: FAA3 [YIL009W]

86. fatty-acid--CoA ligase (cerotic acid), cell envelope (r_2212), EC 6.2.1.3
   ATP + CoA + cerotic acid <-> AMP + diphosphate + hexacosanoyl-CoA  (cell envelope)
   Genes: FAA3 [YIL009W]

87. acetyl-CoA C-acyltransferase (acetyl-CoA) (r_2283), EC 2.3.1.16
   CoA + acetoacetyl-CoA -> 2 acetyl-CoA  (peroxisome)
   Genes: POT1 [YIL160C]

88. acetyl-CoA C-acyltransferase (butanoyl-CoA) (r_2284), EC 2.3.1.16
   CoA + 3-oxohexanoyl-CoA -> acetyl-CoA + butanoyl-CoA  (peroxisome)
   Genes: POT1 [YIL160C]

89. acyl-CoA oxidase (butanoyl-CoA) (r_2236), EC 1.3.3.6
   oxygen + butanoyl-CoA -> hydrogen peroxide + but-2-enoyl-CoA  (peroxisome)
   Genes: POX1 [YGL205W]

90. acetyl-CoA C-acyltransferase (hexanoyl-CoA) (r_2285), EC 2.3.1.16
   CoA + 3-oxooctanoyl-CoA -> acetyl-CoA + hexanoyl-CoA  (peroxisome)
   Genes: POT1 [YIL160C]

91. acyl-CoA oxidase (hexanoyl-CoA) (r_2237), EC 1.3.3.6
   oxygen + hexanoyl-CoA -> hydrogen peroxide + trans-hex-2-enoyl-CoA  (peroxisome)
   Genes: POX1 [YGL205W]

92. acetyl-CoA C-acyltransferase (stearoyl-CoA) (r_2286), EC 2.3.1.16
   CoA + 3-oxoicosanoyl-CoA -> acetyl-CoA + stearoyl-CoA  (peroxisome)
   Genes: POT1 [YIL160C]

93. acetyl-CoA C-acyltransferase (icosanoyl-CoA) (r_2287), EC 2.3.1.16
   CoA + 3-oxodocosanoyl-CoA -> acetyl-CoA + icosanoyl-CoA  (peroxisome)
   Genes: POT1 [YIL160C]

94. acyl-CoA oxidase (icosanoyl-CoA) (r_2239), EC 1.3.3.6
   oxygen + icosanoyl-CoA -> hydrogen peroxide + trans-icos-2-enoyl-CoA  (peroxisome)
   Genes: POX1 [YGL205W]

95. acetyl-CoA C-acyltransferase (docosanoyl-CoA) (r_2288), EC 2.3.1.16
   CoA + 3-oxotetracosanoyl-CoA -> acetyl-CoA + docosanoyl-CoA  (peroxisome)
   Genes: POT1 [YIL160C]

96. acyl-CoA oxidase (docosanoyl-CoA) (r_2240), EC 1.3.3.6
   oxygen + docosanoyl-CoA -> hydrogen peroxide + trans-docos-2-enoyl-CoA  (peroxisome)
   Genes: POX1 [YGL205W]

97. acetyl-CoA C-acyltransferase (cis-tetradec-7-enoyl-CoA) (r_2289), EC 2.3.1.16
   CoA + 3-oxo-cis-hexadec-9-enoyl-CoA -> acetyl-CoA + cis-tetradec-7-enoyl-CoA  (peroxisome)
   Genes: POT1 [YIL160C]

98. acyl-CoA oxidase (cis-tetradec-7-enoyl-CoA) (r_2243), EC 1.3.3.6
   oxygen + cis-tetradec-7-enoyl-CoA -> hydrogen peroxide + trans-2,cis-7-tetradecadienoyl-CoA  (peroxisome)
   Genes: POX1 [YGL205W]

99. acetyl-CoA C-acyltransferase (cis-dodec-5-enoyl-CoA) (r_2290), EC 2.3.1.16
   CoA + 3-oxo-cis-tetradec-7-enoyl-CoA -> acetyl-CoA + cis-dodec-5-enoyl-CoA  (peroxisome)
   Genes: POT1 [YIL160C]

100. acyl-CoA oxidase (cis-dodec-5-enoyl-CoA) (r_2244), EC 1.3.3.6
   oxygen + cis-dodec-5-enoyl-CoA -> hydrogen peroxide + trans-2,cis-5-dodecadienoyl-CoA  (peroxisome)
   Genes: POX1 [YGL205W]

101. acetyl-CoA C-acyltransferase (cis-dec-3-enoyl-CoA) (r_2291), EC 2.3.1.16
   CoA + 3-oxo-cis-dodec-5-enoyl-CoA -> acetyl-CoA + cis-dec-3-enoyl-CoA  (peroxisome)
   Genes: POT1 [YIL160C]

102. acetyl-CoA C-acyltransferase (cis-hexadec-7-enoyl-CoA) (r_2292), EC 2.3.1.16
   CoA + 3-oxo-cis-octadec-9-enoyl-CoA -> acetyl-CoA + cis-hexadec-7-enoyl-CoA  (peroxisome)
   Genes: POT1 [YIL160C]

103. acyl-CoA oxidase (cis-hexadec-7-enoyl-CoA) (r_2246), EC 1.3.3.6
   oxygen + cis-hexadec-7-enoyl-CoA -> hydrogen peroxide + trans-2,cis-7-hexadecadienoyl-CoA  (peroxisome)
   Genes: POX1 [YGL205W]

104. acetyl-CoA C-acyltransferase (cis-tetradec-5-enoyl-CoA) (r_2293), EC 2.3.1.16
   CoA + 3-oxo-cis-hexadec-7-enoyl-CoA -> acetyl-CoA + cis-tetradec-5-enoyl-CoA  (peroxisome)
   Genes: POT1 [YIL160C]

105. acyl-CoA oxidase (cis-tetradec-5-enoyl-CoA) (r_2247), EC 1.3.3.6
   oxygen + cis-tetradec-5-enoyl-CoA -> hydrogen peroxide + trans-2,cis-5-tetradecadienoyl-CoA  (peroxisome)
   Genes: POX1 [YGL205W]

106. acetyl-CoA C-acyltransferase (cis-dodec-3-enoyl-CoA) (r_2294), EC 2.3.1.16
   CoA + 3-oxo-cis-tetradec-5-enoyl-CoA -> acetyl-CoA + cis-dodec-3-enoyl-CoA  (peroxisome)
   Genes: POT1 [YIL160C]